Cardiolipin Biosynthesis CL(18:1(9Z)/19:iso/18:1(9Z)/19:iso) (SMP0676660)

Organism: Shewanella denitrificans (strain OS217 / ATCC BAA-1090 / DSM 15013)
Category: Metabolite Pathway / Metabolic
Propagated by homology from SMP0631121

Description
Phospholipids are membrane components in E. coli. The major phospholipids of E. coli are phosphatidylethanolamine, phosphatidylglycerol, and cardiolipin. All phospholipids contain sn-glycerol-3-phosphate esterified with fatty acids at the sn-1 and sn-2 positions. The reaction starts from a glycerone phosphate (dihydroxyacetone phosphate) produced in glycolysis. The glycerone phosphate is transformed into an sn-glycerol 3-phosphate (glycerol 3 phosphate) by NADPH-driven glycerol-3-phosphate dehydrogenase. sn-Glycerol 3-phosphate is transformed to a 1-acyl-sn-glycerol 3-phosphate (lysophosphatidic acid). This can be achieved by an sn-glycerol-3-phosphate acyltransferase that interacts either with a long-chain acyl-CoA or with an acyl-[acp]. The 1-acyl-sn-glycerol 3-phosphate is transformed into a 1,2-diacyl-sn-glycerol 3-phosphate (phosphatidic acid) through a 1-acylglycerol-3-phosphate O-acyltransferase. This compound is then converted into a CPD-diacylglycerol through a CTP phosphatidate cytididyltransferase. CPD-diacylglycerol can be transformed either into an L-1-phosphatidylserine or an L-1-phosphatidylglycerol-phosphate through a phosphatidylserine synthase or a phosphatidylglycerophosphate synthase, respectively. The L-1-phosphatidylserine transforms into L-1-phosphatidylethanolamine through a phosphatidylserine decarboxylase. On the other hand, L-1-phosphatidylglycerol-phosphate gets transformed into an L-1-phosphatidyl-glycerol through a phosphatidylglycerophosphatase. These 2 products combine to produce a cardiolipin and an ethanolamine. The L-1 phosphatidyl-glycerol can also interact with cardiolipin synthase resulting in a glycerol and a cardiolipin.